One subsystem of MAGs_co_1366 (ParkinsonLab/ChickenGIT_modeling), a genome-scale metabolic model of an organism or community that the file does not name: 3 reactions.

- D-Glucose + ATP -> H+ + ADP + D-glucose-6-phosphate in the cytosol. ATP:D-glucose 6-phosphotransferase (EC 2.7.1.1, 2.7.1.2), no gene assigned. KEGG R00299; MetaNetX MNXR100612.
- ATP + beta-D-Glucose -> H+ + ADP + beta-D-Glucose 6-phosphate in the cytosol. ATP:beta-D-glucose 6-phosphotransferase (EC 2.7.1.1, 2.7.1.2), no gene assigned. KEGG R01600; MetaNetX MNXR107081.
- ATP + ALPHA-D-GLUCOSE -> H+ + ADP + 6-O-phosphonato-alpha-D-glucopyranose in the cytosol. ATP:alpha-D-glucose 6-phosphotransferase (EC 2.7.1.1, 2.7.1.2), no gene assigned.

Subsystem: trehalose degradation I (low osmolarity)